Cardiolipin Biosynthesis CL(i-12:0/i-12:0/i-13:0/23:0) (SMP0376335)

Organism: Homo sapiens
Category: Metabolite Pathway / Metabolic

Description
Cardiolipin (CL) is an important component of the inner mitochondrial membrane where it constitutes about 20% of the total lipid composition. It is essential for the optimal function of numerous enzymes that are involved in mitochondrial energy metabolism (Wikipedia). Cardiolipin biosynthesis occurs mainly in the mitochondria, but there also exists an alternative synthesis route for CDP-diacylglycerol that takes place in the endoplasmic reticulum. This second route may supplement this pathway. All membrane-localized enzymes are coloured dark green in the image. First, dihydroxyacetone phosphate (or glycerone phosphate) from glycolysis is used by the cytosolic enzyme glycerol-3-phosphate dehydrogenase [NAD(+)] to synthesize sn-glycerol 3-phosphate. Second, the mitochondrial outer membrane enzyme glycerol-3-phosphate acyltransferase esterifies an acyl-group to the sn-1 position of sn-glycerol 3-phosphate to form 1-acyl-sn-glycerol 3-phosphate (lysophosphatidic acid or LPA). Third, the enzyme 1-acyl-sn-glycerol-3-phosphate acyltransferase converts LPA into phosphatidic acid (PA or 1,2-diacyl-sn-glycerol 3-phosphate) by esterifying an acyl-group to the sn-2 position of the glycerol backbone. PA is then transferred to the inner mitochondrial membrane to continue cardiolipin synthesis. Fourth, magnesium-dependent phosphatidate cytidylyltransferase catalyzes the conversion of PA into CDP-diacylglycerol. Fifth, CDP-diacylglycerol--glycerol-3-phosphate 3-phosphatidyltransferase synthesizes phosphatidylglycerophosphate (PGP). Sixth, phosphatidylglycerophosphatase and protein-tyrosine phosphatase dephosphorylates PGP to form phosphatidylglycerol (PG). Last, cardiolipin synthase catalyzes the synthesis of cardiolipin by transferring a phosphatidyl group from a second CDP-diacylglycerol to PG. It requires a divalent metal cation cofactor.

Proteins
Glycerol-3-phosphate dehydrogenase [NAD(+)], cytoplasmic (GPD1, P21695); 1-Acyl-sn-glycerol-3-phosphate acyltransferase epsilon (AGPAT5, Q9NUQ2); Phosphatidate cytidylyltransferase 2 (CDS2, O95674); CDP-diacylglycerol--glycerol-3-phosphate 3-phosphatidyltransferase, mitochondrial (PGS1, Q32NB8); Phosphatidylglycerophosphatase and protein-tyrosine phosphatase 1 (PTPMT1, Q8WUK0); Cardiolipin synthase (CRLS1, Q9UJA2); Glycerol-3-phosphate acyltransferase

Genes in the diagram
GPAM

Metabolites
CDP-DG(i-12:0/i-12:0); Coenzyme A; Cytidine monophosphate; Cytidine triphosphate; Dihydroxyacetone phosphate; Glycerol 3-phosphate; Hydrogen Ion; Isododecanoyl-CoA; LysoPA(i-12:0/0:0); NAD; NADH; PA(i-12:0/i-12:0); PG(16:0/16:0); PGP(i-12:0/i-12:0); Phosphate; Pyrophosphate; Water

Reactions among these elements
1. Dihydroxyacetone phosphate + NADH => Glycerol 3-phosphate + NAD; enzyme: Glycerol-3-phosphate dehydrogenase [NAD(+)], cytoplasmic (GPD1)
2. Isododecanoyl-CoA + Glycerol 3-phosphate => Coenzyme A + LysoPA(i-12:0/0:0); enzyme: Glycerol-3-phosphate acyltransferase (GPAM)
3. LysoPA(i-12:0/0:0) + Isododecanoyl-CoA => PA(i-12:0/i-12:0) + Coenzyme A; enzyme: 1-Acyl-sn-glycerol-3-phosphate acyltransferase epsilon (AGPAT5)
4. Cytidine triphosphate + PA(i-12:0/i-12:0) => Pyrophosphate + CDP-DG(i-12:0/i-12:0); enzyme: Phosphatidate cytidylyltransferase 2 (CDS2)
5. CDP-DG(i-12:0/i-12:0) + Glycerol 3-phosphate => PGP(i-12:0/i-12:0) + Cytidine monophosphate; enzyme: CDP-diacylglycerol--glycerol-3-phosphate 3-phosphatidyltransferase, mitochondrial (PGS1)

References
PMID 16678169, PMID 21173190, PMID 22409430, PMID 16460752, PMID 24549054, PMID 7772607, PMID 14702039, PMID 17974005